coefficient_update (AzizBenA/iABA974_SoF1_GEM): Alternate Carbon and Nitrogen source, D Amino acids Metabolism
Organism: an organism or community that the file does not name
10 reactions and 1 gene.
The model file names no subsystems; reactions are grouped by the subsystem or pathway that their identifiers have in BiGG, VMH, KEGG or MetaCyc, so a group may be only a fragment of its pathway.

reaction | equation | compartment | EC | gene rule | PMID
D Amino acid dehydrogenase  tyr D | FAD + H2O + D Tyrosine → 3-(4-Hydroxyphenyl)pyruvate + FADH2 + Ammonium | cytosol | - | AAFOLC_10305 | -
D Amino acid dehydrogenase  val D | FAD + H2O + D Valine → 3-Methyl-2-oxobutanoate + FADH2 + Ammonium | cytosol | - | AAFOLC_10305 | -
D Amino acid dehydrogenase  arg D | D-Arginine + FAD + H2O → 2-Oxoarginine + FADH2 + Ammonium | cytosol | - | AAFOLC_10305 | -
D Amino acid dehydrogenase  leu D | FAD + H2O + D Leucine → 4-Methyl-2-oxopentanoate + FADH2 + Ammonium | cytosol | - | AAFOLC_10305 | -
D Amino acid dehydrogenase  D met | FAD + H2O + D-Methionine → 2-keto-4-methylthiobutyrate + FADH2 + Ammonium | cytosol | - | AAFOLC_10305 | -
D Amino acid dehydrogenase  orn D | FAD + H2O + D-Ornithine → 5-Amino-2-oxopentanoate + FADH2 + Ammonium | cytosol | - | AAFOLC_10305 | -
D Amino acid dehydrogenase  pro D | FAD + D-Proline → 1-Pyrroline-2-carboxylate + FADH2 + H+ | cytosol | - | AAFOLC_10305 | -
Delta1 piperideine 2 carboxylate reductase | 1-Pyrroline-2-carboxylate + 2 H+ + NADPH → NADP+ + L-Proline | cytosol | - | - | -
D Amino acid dehydrogenase  ser D | FAD + H2O + D-Serine → FADH2 + Hydroxypyruvate + Ammonium | cytosol | - | AAFOLC_10305 | -
Cysteine racemase | L-Cysteine ⇌ D-Cysteine | cytosol | - | - | -